One subsystem of AGORA2 Staphylococcus aureus HI049C, a genome-scale metabolic model of Staphylococcus aureus HI049C, version 2.01: 192 reactions and 150 genes (part 1 of 2).

1. 2-Oxobutanoate transport via proton symport, reversible
   2-Oxobutanoate [extracellular space] + H+ [extracellular space] <=> 2-Oxobutanoate [cytosol] + H+ [cytosol]

2. Acetaldehyde Reversible Transport
   Acetaldehyde [extracellular space] <=> Acetaldehyde [cytosol]
   MetaNetX MNXR95212

3. N-Acetyl-D-glucosamine transport via PEP:Pyr PTS, EC 2.7.1.69
   N-acetyl-D-glucosamine [extracellular space] + Phosphoenolpyruvate [cytosol] => N-acetyl-D-glucosamine 6-phosphate(2-) [cytosol] + Pyruvate [cytosol]
   Genes: (SW5_RS12545 or SW5_RS05350) and unknown gene and SW5_RS09100 and (SW5_RS12545 or SW5_RS05350)
   MetaNetX MNXR81468

4. N-acetylneuraminic acid uptake via ABC transporter
   N-acetylneuraminate [extracellular space] + ATP [cytosol] + H2O [cytosol] => N-acetylneuraminate [cytosol] + ADP [cytosol] + H+ [cytosol] + phosphate [cytosol]

5. R acetoin diffusion
   (R)-Acetoin [extracellular space] <=> (R)-Acetoin [cytosol]

6. acetate transporter
   Acetate [extracellular space] <=> Acetate [cytosol]

7. Adenosine Transport Cnt3
   Adenosine [extracellular space] + H+ [extracellular space] <=> Adenosine [cytosol] + H+ [cytosol]
   Genes: SW5_RS06595
   MetaNetX MNXR491

8. 2-oxoglutarate reversible transport via symport
   2-Oxoglutarate [extracellular space] + H+ [extracellular space] <=> 2-Oxoglutarate [cytosol] + H+ [cytosol]
   Genes: SW5_RS17450
   MetaNetX MNXR599

9. L-alanyl-L-aspartate transport via ABC system
   L-alanyl-L-aspartate [extracellular space] + ATP [cytosol] + H2O [cytosol] => ADP [cytosol] + L-alanyl-L-aspartate [cytosol] + H+ [cytosol] + phosphate [cytosol]
   Genes: (SW5_RS08635 or SW5_RS08655) or (SW5_RS08625 or SW5_RS08665) or (SW5_RS08630 or SW5_RS08650) or SW5_RS16340 or (SW5_RS08645 or SW5_RS08640 or SW5_RS05215)
   MetaNetX MNXR66728

10. L-alanyl-L-glutamine transport via ABC system
   L-alanyl-L-glutamine [extracellular space] + ATP [cytosol] + H2O [cytosol] => ADP [cytosol] + L-alanyl-L-glutamine [cytosol] + H+ [cytosol] + phosphate [cytosol]
   Genes: (SW5_RS08655 or SW5_RS08635) or (SW5_RS08665 or SW5_RS08625) or (SW5_RS08630 or SW5_RS08650) or SW5_RS16340 or (SW5_RS08645 or SW5_RS08640 or SW5_RS05215)
   MetaNetX MNXR66733

11. L-alanyl-L-glutamate transport via ABC system
   L-alanyl-L-glutamate [extracellular space] + ATP [cytosol] + H2O [cytosol] => ADP [cytosol] + L-alanyl-L-glutamate [cytosol] + H+ [cytosol] + phosphate [cytosol]
   Genes: (SW5_RS08635 or SW5_RS08655) or (SW5_RS08625 or SW5_RS08665) or (SW5_RS08650 or SW5_RS08630) or SW5_RS16340 or (SW5_RS05215 or SW5_RS08640 or SW5_RS08645)
   MetaNetX MNXR27782

12. L-alanylglycine transport via ABC system
   L-alanylglycine [extracellular space] + ATP [cytosol] + H2O [cytosol] => ADP [cytosol] + L-alanylglycine [cytosol] + H+ [cytosol] + phosphate [cytosol]
   Genes: (SW5_RS08635 or SW5_RS08655) or (SW5_RS08625 or SW5_RS08665) or (SW5_RS08650 or SW5_RS08630) or SW5_RS16340 or (SW5_RS08640 or SW5_RS08645 or SW5_RS05215)
   MetaNetX MNXR66734

13. L-alanyl-L-histidine transport via ABC system
   L-alanyl-L-histidine [extracellular space] + ATP [cytosol] + H2O [cytosol] => ADP [cytosol] + L-alanyl-L-histidine [cytosol] + H+ [cytosol] + phosphate [cytosol]
   Genes: (SW5_RS08635 or SW5_RS08655) or (SW5_RS08665 or SW5_RS08625) or (SW5_RS08630 or SW5_RS08650) or SW5_RS16340 or (SW5_RS08640 or SW5_RS08645 or SW5_RS05215)
   MetaNetX MNXR66735

14. L-alanyl-L-leucine transport via ABC system
   L-alanyl-L-leucine [extracellular space] + ATP [cytosol] + H2O [cytosol] => ADP [cytosol] + L-alanyl-L-leucine [cytosol] + H+ [cytosol] + phosphate [cytosol]
   Genes: (SW5_RS08635 or SW5_RS08655) or (SW5_RS08625 or SW5_RS08665) or (SW5_RS08650 or SW5_RS08630) or SW5_RS16340 or (SW5_RS08640 or SW5_RS08645 or SW5_RS05215)
   MetaNetX MNXR66736

15. Transport of Alanine via Pat4
   L-alanine [extracellular space] <=> L-alanine [cytosol]
   Genes: 1157000.3.1679.peg or 1157000.3.2414.peg

16. L-alanyl-L-threonine transport via ABC system
   L-alanyl-L-threonine [extracellular space] + ATP [cytosol] + H2O [cytosol] => ADP [cytosol] + L-alanyl-L-threonine [cytosol] + H+ [cytosol] + phosphate [cytosol]
   Genes: (SW5_RS08655 or SW5_RS08635) or (SW5_RS08665 or SW5_RS08625) or (SW5_RS08650 or SW5_RS08630) or SW5_RS16340 or (SW5_RS05215 or SW5_RS08640 or SW5_RS08645)
   MetaNetX MNXR79909

17. L-alanine transport in via proton symport
   L-alanine [extracellular space] + H+ [extracellular space] => L-alanine [cytosol] + H+ [cytosol]
   Genes: SW5_RS10480

18. Alanine-Sodium Symporter
   L-alanine [extracellular space] + Sodium [extracellular space] => L-alanine [cytosol] + Sodium [cytosol]
   Genes: SW5_RS08745
   MetaNetX MNXR95692

19. arbutin transport via PEP:Pyr PTS
   Arbutin [extracellular space] + Phosphoenolpyruvate [cytosol] => Arbutin 6-phosphate [cytosol] + Pyruvate [cytosol]
   Genes: unknown genes and SW5_RS09100 and unknown gene
   MetaNetX MNXR27756

20. L-arabinose transport via ABC system, EC 3.6.3.17
   L-arabinose [extracellular space] + ATP [cytosol] + H2O [cytosol] => ADP [cytosol] + L-arabinose [cytosol] + H+ [cytosol] + phosphate [cytosol]
   Genes: SW5_RS05100
   MetaNetX MNXR774

21. L-arginine transport via ABC system, EC 3.6.3.21
   L-arginine [extracellular space] + ATP [cytosol] + H2O [cytosol] => ADP [cytosol] + L-arginine [cytosol] + H+ [cytosol] + phosphate [cytosol]
   Genes: 1157000.3.1841_30.peg
   MetaNetX MNXR785

22. Y+Lat2 Utilized Transport
   L-arginine [extracellular space] + Ornithine [cytosol] <=> L-arginine [cytosol] + Ornithine [extracellular space]
   Genes: 1157000.3.1087.peg or 1157000.3.2607.peg or 1157000.3.47.peg
   MetaNetX MNXR30738

23. arsenobetaine transport in via ABC system
   Arsenobetaine [extracellular space] + ATP [cytosol] + H2O [cytosol] => ADP [cytosol] + Arsenobetaine [cytosol] + H+ [cytosol] + phosphate [cytosol]
   Genes: unknown genes and SW5_RS07700
   MetaNetX MNXR79898

24. arsenobetaine transport in via proton symport
   Arsenobetaine [extracellular space] + H+ [extracellular space] <=> Arsenobetaine [cytosol] + H+ [cytosol]
   Genes: SW5_RS14975 or SW5_RS10445
   MetaNetX MNXR79899

25. arsenite transport via diffusion
   arsenite [extracellular space] <=> arsenite [cytosol]
   Genes: SW5_RS12780
   MetaNetX MNXR854

26. Arsenate transport via permease
   arsenate [extracellular space] <=> arsenate [cytosol]
   Genes: SW5_RS12780
   MetaNetX MNXR66725

27. L-aspartate reversible transport via proton symport
   L-aspartate [extracellular space] + H+ [extracellular space] <=> L-aspartate [cytosol] + H+ [cytosol]
   Genes: SW5_RS15930
   MetaNetX MNXR873

28. Biotin transport via ABC system
   ATP [cytosol] + Biotin [extracellular space] + H2O [cytosol] => ADP [cytosol] + Biotin [cytosol] + H+ [cytosol] + phosphate [cytosol]
   Genes: 1157000.3.2255_16.peg
   MetaNetX MNXR27598

29. Benzamide transport via proton symport
   Benzamide [extracellular space] + H+ [extracellular space] <=> Benzamide [cytosol] + H+ [cytosol]

30. beta-glucuronidase reaction product export Benzoate
   benzoate [cytosol] => benzoate [extracellular space]

31. Calcium transport via proton antiport, irreversible
   calcium(2+) [extracellular space] + H+ [cytosol] => calcium(2+) [cytosol] + H+ [extracellular space]
   MetaNetX MNXR1036

32. cadmium transport out via ABC system, EC 3.6.3.3, 3.6.3.46
   ATP [cytosol] + Cadmium [cytosol] + H2O [cytosol] => ADP [cytosol] + Cadmium [extracellular space] + H+ [cytosol] + phosphate [cytosol]
   Genes: SW5_RS16780 or SW5_RS17900 or SW5_RS04465
   MetaNetX MNXR19981

33. L-cysteinylglycine transport via ABC system
   ATP [cytosol] + L-cysteinylglycine [extracellular space] + H2O [cytosol] => ADP [cytosol] + L-cysteinylglycine [cytosol] + H+ [cytosol] + phosphate [cytosol]
   Genes: (SW5_RS08655 or SW5_RS08635) or (SW5_RS08665 or SW5_RS08625) or (SW5_RS08630 or SW5_RS08650) or SW5_RS16340 or (SW5_RS05215 or SW5_RS08645 or SW5_RS08640)
   MetaNetX MNXR1130

34. choline transport via ABC system
   ATP [cytosol] + Choline [extracellular space] + H2O [cytosol] => ADP [cytosol] + Choline [cytosol] + H+ [cytosol] + phosphate [cytosol]
   Genes: (SW5_RS16235 and SW5_RS16250 and SW5_RS16240 and SW5_RS16245) or SW5_RS07705
   MetaNetX MNXR1145

35. choline transport via proton symport, reversible
   Choline [extracellular space] + H+ [extracellular space] <=> Choline [cytosol] + H+ [cytosol]
   Genes: SW5_RS17055
   MetaNetX MNXR1146

36. Choline ABC transport
   ATP [cytosol] + Choline sulfate [extracellular space] + H2O [cytosol] => ADP [cytosol] + Choline sulfate [cytosol] + H+ [cytosol] + phosphate [cytosol]
   Genes: SW5_RS16245 and SW5_RS16240 and SW5_RS16250 and SW5_RS16235
   MetaNetX MNXR1157

37. CO2 Transporter via Diffusion
   CO2 [extracellular space] <=> CO2 [cytosol]
   MetaNetX MNXR96810

38. cobalt transport in/out via permease (no H+)
   Co2+ [cytosol] <=> Co2+ [extracellular space]
   Genes: SW5_RS15900 or SW5_RS15745
   MetaNetX MNXR82021

39. L-carnitine transport via ABC system
   ATP [cytosol] + L-Carnitine [extracellular space] + H2O [cytosol] => ADP [cytosol] + L-Carnitine [cytosol] + H+ [cytosol] + phosphate [cytosol]
   Genes: SW5_RS16250 and SW5_RS16245 and SW5_RS16240 and SW5_RS16235
   MetaNetX MNXR93923

40. Crotono-betaine ABC transport
   ATP [cytosol] + crotonobetaine [extracellular space] + H2O [cytosol] => ADP [cytosol] + crotonobetaine [cytosol] + H+ [cytosol] + phosphate [cytosol]
   Genes: SW5_RS07700 and unknown genes
   MetaNetX MNXR1315

41. L-cysteine transport via ABC system, EC 3.6.3.21
   ATP [cytosol] + L-cysteine [extracellular space] + H2O [cytosol] => ADP [cytosol] + L-cysteine [cytosol] + H+ [cytosol] + phosphate [cytosol]
   Genes: 1157000.3.2390_19.peg
   MetaNetX MNXR1366

42. cytidine transport in via proton symport
   Cytidine [extracellular space] + H+ [extracellular space] => Cytidine [cytosol] + H+ [cytosol]
   Genes: SW5_RS06595
   MetaNetX MNXR97044

43. Cytidine Transport in via Sodium Symport
   Cytidine [extracellular space] + Sodium [extracellular space] => Cytidine [cytosol] + Sodium [cytosol]
   Genes: SW5_RS05615
   MetaNetX MNXR97045

44. diacetyl transport out via proton antiport
   Diacetyl [cytosol] + H+ [extracellular space] => Diacetyl [extracellular space] + H+ [cytosol]

45. deoxyadenosine transport in via proton symport reversible
   2-deoxyadenosine [extracellular space] + H+ [extracellular space] <=> 2-deoxyadenosine [cytosol] + H+ [cytosol]
   Genes: SW5_RS06595 and unknown gene
   MetaNetX MNXR1406

46. D-Alanine Transport via Proton Symport
   D-alanine [extracellular space] + H+ [extracellular space] <=> D-alanine [cytosol] + H+ [cytosol]
   Genes: (SW5_RS16200 or SW5_RS12395) or SW5_RS10480 or ((SW5_RS12395 or SW5_RS16200) and unknown gene)
   MetaNetX MNXR97135

47. deoxycytidine transport in via proton symport reversible
   Deoxycytidine [extracellular space] + H+ [extracellular space] <=> Deoxycytidine [cytosol] + H+ [cytosol]
   Genes: SW5_RS06595
   MetaNetX MNXR1480

48. Gemcitabine (2,2-difluorodeoxycytidine) Purine nucleoside ABC transporter
   ATP [cytosol] + Gemcitabine [extracellular space] + H2O [cytosol] => ADP [cytosol] + Gemcitabine [cytosol] + H+ [cytosol] + phosphate [cytosol]

49. 2,2-Difluorodeoxyuridine export
   2,2-Difluorodeoxyuridine [cytosol] => 2,2-Difluorodeoxyuridine [extracellular space]

50. deoxyguanosine transport in via proton symport
   Deoxyguanosine [extracellular space] + H+ [extracellular space] => Deoxyguanosine [cytosol] + H+ [cytosol]
   Genes: SW5_RS06595
   MetaNetX MNXR1529

51. deoxyinosine transport in via proton symport
   Deoxyinosine [extracellular space] + H+ [extracellular space] => Deoxyinosine [cytosol] + H+ [cytosol]
   Genes: SW5_RS06595
   MetaNetX MNXR1603

52. Deoxyribose transport via ABC system
   ATP [cytosol] + 2-deoxy-D-ribose [extracellular space] + H2O [cytosol] => ADP [cytosol] + 2-deoxy-D-ribose [cytosol] + H+ [cytosol] + phosphate [cytosol]
   Genes: unknown genes and SW5_RS05370
   MetaNetX MNXR53371

53. d_Serine transport via proton symport
   H+ [extracellular space] + D-serine [extracellular space] <=> H+ [cytosol] + D-serine [cytosol]
   Genes: SW5_RS16200 or SW5_RS12395
   MetaNetX MNXR1803

54. deoxyuridine transport in via proton symport
   Deoxyuridine [extracellular space] + H+ [extracellular space] => Deoxyuridine [cytosol] + H+ [cytosol]
   Genes: SW5_RS06595
   MetaNetX MNXR1815

55. D-Lactate Transport via Proton Symport
   H+ [extracellular space] + D-lactate [extracellular space] <=> H+ [cytosol] + D-lactate [cytosol]
   MetaNetX MNXR97838

56. ethanol reversible transport via proton symport
   Ethanol [extracellular space] + H+ [extracellular space] <=> Ethanol [cytosol] + H+ [cytosol]

57. Fucose 1-phosphate transport via phosphate antiport
   L-Fucose 1-phosphate [extracellular space] + 2 phosphate [cytosol] <=> L-Fucose 1-phosphate [cytosol] + 2 phosphate [extracellular space]
   Genes: SW5_RS05140
   MetaNetX MNXR2335

58. iron (II) transport via ABC system
   ATP [cytosol] + Fe2+ [extracellular space] + H2O [cytosol] => ADP [cytosol] + Fe2+ [cytosol] + H+ [cytosol] + phosphate [cytosol]
   Genes: SW5_RS16905 or SW5_RS16745
   MetaNetX MNXR2211

59. iron (III) transport via ABC system, EC 3.6.3.30
   ATP [cytosol] + Fe3+ [extracellular space] + H2O [cytosol] => ADP [cytosol] + Fe3+ [cytosol] + H+ [cytosol] + phosphate [cytosol]
   MetaNetX MNXR2227

60. iron III transport
   Fe3+ [extracellular space] => Fe3+ [cytosol]
   Genes: SW5_RS05765 and SW5_RS05760
   MetaNetX MNXR2228

61. Ferrichrome transport via ABC module
   ATP [cytosol] + Ferrichrome [extracellular space] + H2O [cytosol] => ADP [cytosol] + Ferrichrome [cytosol] + H+ [cytosol] + phosphate [cytosol]
   Genes: ((SW5_RS07755 or SW5_RS07760) and SW5_RS07765 and SW5_RS07770) or (SW5_RS07340 and unknown genes or (SW5_RS14905 and SW5_RS14910) or (SW5_RS08875 or SW5_RS14915 or SW5_RS04640)
   MetaNetX MNXR2233

62. iron (III) dicitrate transport via ABC system
   ATP [cytosol] + 2 Citrate [extracellular space] + Fe3+ [extracellular space] + H2O [cytosol] => ADP [cytosol] + 2 Citrate [cytosol] + Fe3+ [cytosol] + H+ [cytosol] + phosphate [cytosol]
   Genes: SW5_RS07080
   MetaNetX MNXR2236

63. Folate Transport by ABCa11
   ATP [cytosol] + Folate [cytosol] + H2O [cytosol] => ADP [cytosol] + Folate [extracellular space] + H+ [cytosol] + phosphate [cytosol]
   Genes: 1157000.3.2193_27.peg

64. formate transport in via proton symport
   Formate [extracellular space] + H+ [extracellular space] <=> Formate [cytosol] + H+ [cytosol]
   Genes: SW5_RS16025 or SW5_RS05575
   MetaNetX MNXR2278

65. D-fructose transport via PEP:Pyr PTS
   D-Fructose [extracellular space] + Phosphoenolpyruvate [cytosol] => D-Fructose 1-phosphate [cytosol] + Pyruvate [cytosol]
   Genes: SW5_RS07595 and SW5_RS07595 and SW5_RS09100 and unknown gene and SW5_RS07595
   MetaNetX MNXR82881

66. Glucose-6-phosphate transport via phosphate antiport
   D-Glucose 6-phosphate [extracellular space] + 2 phosphate [cytosol] => D-Glucose 6-phosphate [cytosol] + 2 phosphate [extracellular space]
   Genes: SW5_RS05140
   MetaNetX MNXR69086

67. Galactitol transport via PEP:Pyr PTS
   galactitol [extracellular space] + Phosphoenolpyruvate [cytosol] => Galactitol 1-phosphate [cytosol] + Pyruvate [cytosol]
   Genes: unknown gene and SW5_RS09100 and SW5_RS05260 and SW5_RS05255 and unknown gene
   MetaNetX MNXR2532

68. D-galactose transport via ABC system, EC 3.6.3.17
   ATP [cytosol] + D-Galactose [extracellular space] + H2O [cytosol] => ADP [cytosol] + D-Galactose [cytosol] + H+ [cytosol] + phosphate [cytosol]
   MetaNetX MNXR50923

69. D-glucosamine transport via PEP:Pyr PTS
   D-Glucosamine [extracellular space] + Phosphoenolpyruvate [cytosol] => D-Glucosamine 6-phosphate [cytosol] + Pyruvate [cytosol]
   Genes: SW5_RS09100 and unknown gene
   MetaNetX MNXR2545

70. gbbtn[c] ABC transport
   ATP [cytosol] + gamma-butyrobetaine [extracellular space] + H2O [cytosol] => ADP [cytosol] + gamma-butyrobetaine [cytosol] + H+ [cytosol] + phosphate [cytosol]
   Genes: SW5_RS07700 and unknown genes
   MetaNetX MNXR93926

71. D-gluconate transport via proton symport, reversible
   D-gluconate [extracellular space] + H+ [extracellular space] <=> D-gluconate [cytosol] + H+ [cytosol]
   Genes: SW5_RS16500
   MetaNetX MNXR2667

72. D-glucose transport via ABC system, EC 3.6.3.17
   ATP [cytosol] + D-glucose [extracellular space] + H2O [cytosol] => ADP [cytosol] + D-glucose [cytosol] + H+ [cytosol] + phosphate [cytosol]
   Genes: SW5_RS05100
   MetaNetX MNXR93922

73. D-glucose transport via PEP:Pyr PTS
   D-glucose [extracellular space] + Phosphoenolpyruvate [cytosol] => D-Glucose 6-phosphate [cytosol] + Pyruvate [cytosol]
   Genes: ((SW5_RS05010 or SW5_RS16680) and (SW5_RS16680 or SW5_RS05010) and (SW5_RS10810 or SW5_RS05010 or SW5_RS16680)) or ((SW5_RS05010 or SW5_RS16680) and (SW5_RS10810 or SW5_RS05010 or SW5_RS16680) and (SW5_RS16680 or SW5_RS05010) and SW5_RS09100 and unknown gene) or (SW5_RS05240 and SW5_RS05240)
   MetaNetX MNXR93928

74. L-glutamine transport via ABC system, EC 3.6.3.21
   ATP [cytosol] + L-glutamine [extracellular space] + H2O [cytosol] => ADP [cytosol] + L-glutamine [cytosol] + H+ [cytosol] + phosphate [cytosol]
   Genes: 1157000.3.1840_24.peg
   MetaNetX MNXR2704

75. L-glutamate transport via ABC system, EC 3.6.3.21
   ATP [cytosol] + L-glutamate [extracellular space] + H2O [cytosol] => ADP [cytosol] + L-glutamate [cytosol] + H+ [cytosol] + phosphate [cytosol]
   Genes: SW5_RS13230
   MetaNetX MNXR39726

76. L-glutamate transport via proton symport, reversible
   L-glutamate [extracellular space] + H+ [extracellular space] <=> L-glutamate [cytosol] + H+ [cytosol]
   Genes: SW5_RS15930
   MetaNetX MNXR31615

77. Glycyl-L-asparagine transport via ABC system
   ATP [cytosol] + Glycyl-L-asparagine [extracellular space] + H2O [cytosol] => ADP [cytosol] + Glycyl-L-asparagine [cytosol] + H+ [cytosol] + phosphate [cytosol]
   Genes: (SW5_RS08655 or SW5_RS08635) or (SW5_RS08665 or SW5_RS08625) or (SW5_RS08650 or SW5_RS08630) or SW5_RS16340 or (SW5_RS05215 or SW5_RS08640 or SW5_RS08645)
   MetaNetX MNXR66738

78. Glycyl-L-aspartate transport via ABC system
   ATP [cytosol] + Glycyl-L-aspartate [extracellular space] + H2O [cytosol] => ADP [cytosol] + Glycyl-L-aspartate [cytosol] + H+ [cytosol] + phosphate [cytosol]
   Genes: (SW5_RS08635 or SW5_RS08655) or (SW5_RS08625 or SW5_RS08665) or (SW5_RS08650 or SW5_RS08630) or SW5_RS16340 or (SW5_RS05215 or SW5_RS08645 or SW5_RS08640)
   MetaNetX MNXR66732

79. Glycine betaine transport via ABC system
   ATP [cytosol] + glycine betaine [extracellular space] + H2O [cytosol] => ADP [cytosol] + glycine betaine [cytosol] + H+ [cytosol] + phosphate [cytosol]
   Genes: (unknown gene and SW5_RS07700 and unknown gene) or SW5_RS07700
   MetaNetX MNXR2744

80. Glycine betaine transport via proton symport, reversible
   glycine betaine [extracellular space] + H+ [extracellular space] <=> glycine betaine [cytosol] + H+ [cytosol]
   Genes: SW5_RS14975 or SW5_RS10445
   MetaNetX MNXR2745

81. glycerol-3-phosphate transport in via proton symport irreversible
   Glycerol 3-phosphate [extracellular space] + H+ [extracellular space] => Glycerol 3-phosphate [cytosol] + H+ [cytosol]
   Genes: SW5_RS05730

82. Gly-Cys ABC transporter
   ATP [cytosol] + Gly-Cys [extracellular space] + H2O [cytosol] => ADP [cytosol] + Gly-Cys [cytosol] + H+ [cytosol] + phosphate [cytosol]
   Genes: (SW5_RS08655 or SW5_RS08635) or (SW5_RS08625 or SW5_RS08665) or (SW5_RS08630 or SW5_RS08650) or SW5_RS16340 or (SW5_RS08640 or SW5_RS08645 or SW5_RS05215)
   MetaNetX MNXR29608

83. Glycerol Transport via Channel
   Glycerol [cytosol] <=> Glycerol [extracellular space]
   Genes: SW5_RS10160
   MetaNetX MNXR100343

84. Glycyl-L-glutamine transport via ABC system
   ATP [cytosol] + Glycyl-L-glutamine [extracellular space] + H2O [cytosol] => ADP [cytosol] + Glycyl-L-glutamine [cytosol] + H+ [cytosol] + phosphate [cytosol]
   Genes: (SW5_RS08655 or SW5_RS08635) or (SW5_RS08625 or SW5_RS08665) or (SW5_RS08630 or SW5_RS08650) or SW5_RS16340 or (SW5_RS05215 or SW5_RS08645 or SW5_RS08640)
   MetaNetX MNXR66739

85. Glycyl-L-glutamate transport via ABC system
   ATP [cytosol] + Glycyl-L-glutamate [extracellular space] + H2O [cytosol] => ADP [cytosol] + Glycyl-L-glutamate [cytosol] + H+ [cytosol] + phosphate [cytosol]
   Genes: (SW5_RS08655 or SW5_RS08635) or (SW5_RS08625 or SW5_RS08665) or (SW5_RS08630 or SW5_RS08650) or SW5_RS16340 or (SW5_RS08645 or SW5_RS08640 or SW5_RS05215)
   MetaNetX MNXR66729

86. Transport of Glycylleucine by the Apical Pept1 Amino Acid Transporters
   Glycylleucine [extracellular space] + H+ [extracellular space] => Glycylleucine [cytosol] + H+ [cytosol]
   Genes: (SW5_RS08635 or SW5_RS08655) or (SW5_RS08625 or SW5_RS08665) or (SW5_RS08630 or SW5_RS08650) or SW5_RS16340 or (SW5_RS05215 or SW5_RS08640 or SW5_RS08645)
   MetaNetX MNXR100350

87. Glycyl-L-methionine transport via ABC system
   ATP [cytosol] + Glycyl-L-methionine [extracellular space] + H2O [cytosol] => ADP [cytosol] + Glycyl-L-methionine [cytosol] + H+ [cytosol] + phosphate [cytosol]
   Genes: (SW5_RS08635 or SW5_RS08655) or (SW5_RS08625 or SW5_RS08665) or (SW5_RS08630 or SW5_RS08650) or SW5_RS16340 or (SW5_RS08640 or SW5_RS08645 or SW5_RS05215)
   MetaNetX MNXR66730

88. Glycyl-L-phenylalanine transport via ABC system
   ATP [cytosol] + Glycylphenylalanine [extracellular space] + H2O [cytosol] => ADP [cytosol] + Glycylphenylalanine [cytosol] + H+ [cytosol] + phosphate [cytosol]
   Genes: (SW5_RS08635 or SW5_RS08655) or (SW5_RS08625 or SW5_RS08665) or (SW5_RS08650 or SW5_RS08630) or SW5_RS16340 or (SW5_RS08645 or SW5_RS08640 or SW5_RS05215)
   MetaNetX MNXR29610

89. Glycyl-L-proline transport via ABC system
   ATP [cytosol] + Glycylproline [extracellular space] + H2O [cytosol] => ADP [cytosol] + Glycylproline [cytosol] + H+ [cytosol] + phosphate [cytosol]
   Genes: (SW5_RS08635 or SW5_RS08655) or (SW5_RS08625 or SW5_RS08665) or (SW5_RS08650 or SW5_RS08630) or SW5_RS16340 or (SW5_RS05215 or SW5_RS08640 or SW5_RS08645)
   MetaNetX MNXR27780

Subsystem: Transport, extracellular